A KEGG organism pathway
Organism: Methylobacter arcticus (Prokaryotes > Bacteria > other Gammaproteobacteria > Methylobacter)
Genes are placed on KEGG's reference pathway by orthology. The organism may not use every step.
Only part of this genome's gene assignments is listed here.

## Reactions
* (2S,4S)-4-Hydroxy-2,3,4,5-tetrahydrodipicolinate => 2,3,4,5-Tetrahydrodipicolinate. 2,3,4,5-Tetrahydrodipicolinate + NAD+ + H2O <=> (2S,4S)-4-Hydroxy-2,3,4,5-tetrahydrodipicolinate + NADH + H+ (R04198, EC 1.17.1.8). Catalysed by 4-hydroxy-tetrahydrodipicolinate reductase: dapB (ABXJ76_04320).
* (2S,4S)-4-Hydroxy-2,3,4,5-tetrahydrodipicolinate => 2,3,4,5-Tetrahydrodipicolinate. 2,3,4,5-Tetrahydrodipicolinate + NADP+ + H2O <=> (2S,4S)-4-Hydroxy-2,3,4,5-tetrahydrodipicolinate + NADPH + H+ (R04199, EC 1.17.1.8). Catalysed by 4-hydroxy-tetrahydrodipicolinate reductase: dapB.
* 2,3,4,5-Tetrahydrodipicolinate => N-Succinyl-2-L-amino-6-oxoheptanedioate. Succinyl-CoA + 2,3,4,5-Tetrahydrodipicolinate + H2O <=> CoA + N-Succinyl-2-L-amino-6-oxoheptanedioate (R04365, EC 2.3.1.117). Catalysed by 2,3,4,5-tetrahydropyridine-2,6-dicarboxylate N-succinyltransferase: dapD (ABXJ76_13285).
* 2-Dehydro-3-deoxy-D-arabino-heptonate 7-phosphate => 3-Dehydroquinate. 2-Dehydro-3-deoxy-D-arabino-heptonate 7-phosphate <=> 3-Dehydroquinate + Orthophosphate (R03083, EC 4.2.3.4). Catalysed by 3-dehydroquinate synthase: aroB (ABXJ76_15115).
* Phosphoenolpyruvate => Pyruvate. ATP + Pyruvate <=> ADP + Phosphoenolpyruvate (R00200, EC 2.7.1.40). Catalysed by pyruvate kinase: pyk (ABXJ76_17200).
* L-Methionine => S-Adenosyl-L-methionine. Orthophosphate + Diphosphate + S-Adenosyl-L-methionine <=> ATP + L-Methionine + H2O (R00177, EC 2.5.1.6). Catalysed by S-adenosylmethionine synthetase: metK (ABXJ76_17575).
* D-Ribulose 5-phosphate + Formaldehyde <=> D-arabino-Hex-3-ulose 6-phosphate (R05338, EC 4.1.2.43). Catalysed by 3-hexulose-6-phosphate synthase: hxlA (ABXJ76_02520).
* Phenylpyruvate => L-Phenylalanine. L-Phenylalanine + 2-Oxoglutarate <=> Phenylpyruvate + L-Glutamate (R00694, EC 2.6.1.9). Catalysed by histidinol-phosphate aminotransferase: hisC (ABXJ76_03620), hisC (ABXJ76_10010).
* 3-(4-Hydroxyphenyl)pyruvate => L-Tyrosine. L-Tyrosine + 2-Oxoglutarate <=> 3-(4-Hydroxyphenyl)pyruvate + L-Glutamate (R00734, EC 2.6.1.9). Catalysed by histidinol-phosphate aminotransferase: hisC.
* 3-(Imidazol-4-yl)-2-oxopropyl phosphate => L-Histidinol phosphate. L-Histidinol phosphate + 2-Oxoglutarate <=> 3-(Imidazol-4-yl)-2-oxopropyl phosphate + L-Glutamate (R03243, EC 2.6.1.9). Catalysed by histidinol-phosphate aminotransferase: hisC.
* L-Glutamate => L-Glutamine. ATP + L-Glutamate + Ammonia <=> ADP + Orthophosphate + L-Glutamine (R00253, EC 6.3.1.2). Catalysed by glutamine synthetase: glnA (ABXJ76_04695).
* O-Acetyl-L-serine => S-Sulfo-L-cysteine. O-Acetyl-L-serine + Thiosulfate <=> S-Sulfo-L-cysteine + Acetate (R03132, EC 2.5.1.144). Catalysed by S-sulfo-L-cysteine synthase (O-acetyl-L-serine-dependent): cysM (ABXJ76_11745).

Name of this pathway: Biosynthesis of amino acids - Methylobacter arcticus
KEGG pathway maac01230
Class: Pathway map

This map presents a modular architecture of the biosynthesis pathways of twenty amino acids, which may be viewed as consisting of the core part and its extensions. The core part is the KEGG module for conversion of three-carbon compounds from glyceraldehyde-3P to pyruvate, together with the pathways around serine and glycine. This KEGG module is the most conserved one in the KEGG MODULE database and is found in almost all the completely sequenced genomes. The extensions are the pathways containing the reaction modules RM001, RM033, RM032, and RM002 for biosynthesis of branched-chain amino acids (left) and basic amino acids (bottom), and the pathways for biosynthesis of histidine and aromatic amino acids (top right). It is interesting to note that the so-called essential amino acids that cannot be synthesized in human and other organisms generally appear in these extensions. Furthermore, the bottom extension of basic amino acids appears to be most divergent containing multiple pathways for lysine biosynthesis and multiple gene sets for arginine biosynthesis.
